Model Exported from COBRA Toolbox (hongzhonglu/yeast_GEM_multi_omics_analysis): Transport [c, m]
Organism: Saccharomyces cerevisiae S288C
106 reactions and 25 genes.

- 3-hexaprenyl-4,5-dihydroxybenzoic acid (s_0212) <-> 3-hexaprenyl-4,5-dihydroxybenzoic acid (s_0213) in the cytoplasm. 3-hexaprenyl-4,5-dihydroxybenzoate transport, no gene assigned.
- ADP (s_0394) + ATP (s_0437) <-> ADP (s_0397) + ATP (s_0434) in the cytoplasm. ADP/ATP transporter, encoded by PET9 [YBL030C] or AAC3 [YBR085W] or AAC1 [YMR056C].
- CoA (s_0529) -> CoA (s_0532) in the cytoplasm. coenzyme A transport, encoded by LEU5 [YHR002W].
- (R)-lactate (s_0025) + H+ (s_0794) -> (R)-lactate (s_0027) + H+ (s_0799) in the cytoplasm. D-lactate transport, no gene assigned.
- (R)-lactate (s_0025) + pyruvate (s_1401) <-> (R)-lactate (s_0027) + pyruvate (s_1399) in the cytoplasm. D-lactate/pyruvate antiport, no gene assigned.
- H+ (s_0794) + pyruvate (s_1399) -> H+ (s_0799) + pyruvate (s_1401) in the cytoplasm. pyruvate transport, encoded by (MPC1 [YGL080W] and MPC3 [YGR243W]) or (MPC1 [YGL080W] and MPC2 [YHR162W]).
- iron(2+) (s_0924) -> iron(2+) (s_0926) in the cytoplasm. iron (II) transport, encoded by MRS3 [YJL133W] or MRS4 [YKR052C].
- isopentenyl diphosphate (s_0943) <-> isopentenyl diphosphate (s_0945) in the cytoplasm. isopentenyl diphosphate transport, no gene assigned.
- L-glutamate (s_0991) -> L-glutamate (s_0993) in the cytoplasm. L-glutamate transport, encoded by AGC1 [YPR021C].
- (S)-malate (s_0066) + phosphate (s_1326) -> (S)-malate (s_0068) + phosphate (s_1322) in the cytoplasm. malate transport, encoded by DIC1 [YLR348C].
- H+ (s_0794) + ornithine (s_1268) -> H+ (s_0799) + ornithine (s_1266) in the cytoplasm. ornithine transport, encoded by ORT1 [YOR130C].
- pentaprenyl diphosphate (s_1311) <-> pentaprenyl diphosphate (s_1313) in the cytoplasm. pentaprenyl diphosphate transport, no gene assigned.
- H+ (s_0794) + phosphate (s_1322) -> H+ (s_0799) + phosphate (s_1326) in the cytoplasm. phosphate transport, encoded by PIC2 [YER053C] or MIR1 [YJR077C].
- phosphate (s_1326) + succinate (s_1458) -> phosphate (s_1322) + succinate (s_1460) in the cytoplasm. succinate transport, encoded by DIC1 [YLR348C].
- fumarate (s_0727) + succinate (s_1458) -> fumarate (s_0725) + succinate (s_1460) in the cytoplasm. succinate-fumarate transport, encoded by SFC1 [YJR095W].
- 7-phospho-2-dehydro-3-deoxy-D-arabino-heptonic acid (s_0349) <-> 7-phospho-2-dehydro-3-deoxy-D-arabino-heptonic acid (s_0350) in the cytoplasm. 2-dehydro-3-deoxy-D-arabino-heptonate7-phohsphate transport, no gene assigned.
- 2-dehydropantoate (s_0149) <-> 2-dehydropantoate (s_0150) in the cytoplasm. 2-dehydropantoate transport, no gene assigned.
- 2-isopropylmalate (s_0162) <-> 2-isopropylmalate (s_0164) in the cytoplasm. 2-isopropylmalate transport, encoded by OAC1 [YKL120W].
- 2-methylbutanol (s_0169) <-> 2-methylbutanol (s_0171) in the cytoplasm. 2-methyl-1-butanol transport, no gene assigned.
- 2-methylbutanal (s_0166) <-> 2-methylbutanal (s_0168) in the cytoplasm. 2-methylbutanal transport, no gene assigned.
- isobutyraldehyde (s_0937) <-> isobutyraldehyde (s_0939) in the cytoplasm. 2-methylpropanal transport, no gene assigned.
- 2-oxobutanoate (s_0178) <-> 2-oxobutanoate (s_0179) in the cytoplasm. 2-oxobutanoate transporter, encoded by AQR1 [YNL065W] or JEN1 [YKL217W].
- 2-phenylethanol (s_0187) <-> 2-phenylethanol (s_0185) in the cytoplasm. 2-phenylethanol transport, no gene assigned.
- (2S)-2-isopropyl-3-oxosuccinate (s_0010) <-> (2S)-2-isopropyl-3-oxosuccinate (s_0011) in the cytoplasm. 3-carboxy-4-methyl-2-oxopentanoate transport, no gene assigned.
- (S)-3-methyl-2-oxopentanoate (s_0056) <-> (S)-3-methyl-2-oxopentanoate (s_0060) in the cytoplasm. 3-methyl-2-oxopentanoate transport, no gene assigned.
- 3-methylbutanal (s_0234) <-> 3-methylbutanal (s_0236) in the cytoplasm. 3-methylbutanal transport, no gene assigned. MetaNetX ID curated (PR #220)
- 3-hexaprenyl-4-hydroxybenzoic acid (s_0215) <-> 3-hexaprenyl-4-hydroxybenzoic acid (s_0216) in the cytoplasm. 3-octaprenyl-4-hydroxybenzoate transport, no gene assigned.
- 4-aminobenzoate (s_0271) <-> 4-aminobenzoate (s_0273) in the cytoplasm. 4-aminobenzoate transport, no gene assigned.
- 4-aminobutanal (s_0274) <-> 4-aminobutanal (s_0275) in the cytoplasm. 4-aminobutanal transport, no gene assigned.
- gamma-aminobutyrate (s_0734) <-> gamma-aminobutyrate (s_0738) in the cytoplasm. 4-aminobutyrate transport, no gene assigned.
- 4-hydroxy-2-oxoglutarate (s_0282) <-> 4-hydroxy-2-oxoglutarate (s_0283) in the cytoplasm. 4-hydroxy-2-oxoglutarate transport, no gene assigned.
- 4-hydroxybenzoate (s_0286) <-> 4-hydroxybenzoate (s_0287) in the cytoplasm. 4-hydroxybenzoate transport, no gene assigned.
- 5-aminolevulinate (s_0315) <-> 5-aminolevulinate (s_0317) in the cytoplasm. 5-aminolevulinate transport, no gene assigned.
- acetaldehyde (s_0361) <-> acetaldehyde (s_0359) in the cytoplasm. acetaldehyde transport, no gene assigned.
- adenine (s_0383) <-> adenine (s_0385) in the cytoplasm. adenine transport, no gene assigned.
- L-asparagine (s_0969) -> L-asparagine (s_0971) in the cytoplasm. asparagine transport, encoded by GNP1 [YDR508C].
- CO2 (s_0456) <-> CO2 (s_0460) in the cytoplasm. CO2 transport, no gene assigned.
- D-erythrose 4-phosphate (s_0551) <-> D-erythrose 4-phosphate (s_0552) in the cytoplasm. D-erythrose 4-phosphate transport, no gene assigned.
- 7,8-dihydroneopterin (s_0343) <-> 7,8-dihydroneopterin (s_0344) in the cytoplasm. dhnpt transport, no gene assigned.
- dihydrofolic acid (s_0625) <-> dihydrofolic acid (s_0626) in the cytoplasm. dihydrofolate transport, no gene assigned.
- 7,8-dihydropteroate (s_0347) <-> 7,8-dihydropteroate (s_0348) in the cytoplasm. dihydropteroate transport, no gene assigned. MetaNetX ID curated (PR #220)
- dihydroxyacetone phosphate (s_0632) <-> dihydroxyacetone phosphate (s_0629) in the cytoplasm. dihydroxyacetone phosphate transport, no gene assigned.
- ethanol (s_0680) <-> ethanol (s_0682) in the cytoplasm. ethanol transport, mitochondrial, no gene assigned.
- farnesyl diphosphate (s_0190) <-> farnesyl diphosphate (s_0191) in the cytoplasm. farnesyl diphosphate transport, no gene assigned.
- formate (s_0724) -> formate (s_0722) in the cytoplasm. formate transport, no gene assigned.
- glycerol 3-phosphate (s_0767) <-> glycerol 3-phosphate (s_0770) in the cytoplasm. glycerol-3-phosphate shuttle, no gene assigned.
- L-glycine (s_1003) <-> L-glycine (s_1005) in the cytoplasm. glycine transport, encoded by YMC1 [YPR058W].
- glycolaldehyde (s_0775) <-> glycolaldehyde (s_0777) in the cytoplasm. glycoaldehyde transport, no gene assigned.
- guanine (s_0787) <-> guanine (s_0789) in the cytoplasm. guanine transport, no gene assigned.
- guanosine (s_0790) -> guanosine (s_0792) in the cytoplasm. guanosine transport, no gene assigned.
- 3-hydroxy-3-methylglutaryl-CoA (s_0218) <-> 3-hydroxy-3-methylglutaryl-CoA (s_0221) in the cytoplasm. hydroxymethylglutaryl-CoA transport, no gene assigned.
- indol-3-ylacetaldehyde (s_0850) <-> indol-3-ylacetaldehyde (s_0852) in the cytoplasm. indole-3-acetaldehyde transport, no gene assigned.
- indole-3-acetate (s_0853) <-> indole-3-acetate (s_0854) in the cytoplasm. indole-3-acetate transport, no gene assigned.
- isoamylol (s_0929) <-> isoamylol (s_0931) in the cytoplasm. isoamyl alcohol transport, no gene assigned.
- isobutanol (s_0932) <-> isobutanol (s_0934) in the cytoplasm. isobutyl alcohol transport, no gene assigned.
- L-alanine (s_0957) -> L-alanine (s_0955) in the cytoplasm. L-alanine transport, no gene assigned.
- erythro-4-hydroxy-L-glutamic acid (s_0677) <-> erythro-4-hydroxy-L-glutamic acid (s_0678) in the cytoplasm. L-erythro-4-hydroxyglutamate transport, no gene assigned.
- L-isoleucine (s_1018) -> L-isoleucine (s_1016) in the cytoplasm. L-isoleucine transport, no gene assigned.
- L-proline (s_1035) <-> L-proline (s_1037) in the cytoplasm. L-proline transport, no gene assigned.
- L-methionine (s_1031) -> L-methionine (s_1029) in the cytoplasm. methionine transport, encoded by GNP1 [YDR508C].
- ammonium (s_0419) <-> ammonium (s_0421) in the cytoplasm. NH3 transport, no gene assigned.
- oxygen (s_1275) <-> oxygen (s_1278) in the cytoplasm. O2 transport, no gene assigned.
- pantetheine 4'-phosphate (s_1307) <-> pantetheine 4'-phosphate (s_1308) in the cytoplasm. panthetheine 4'-phosphate transport, no gene assigned.
- phenylacetaldehyde (s_1318) <-> phenylacetaldehyde (s_1320) in the cytoplasm. phenylacetaldehyde transport, no gene assigned.
- L-phenylalanine (s_1032) -> L-phenylalanine (s_1034) in the cytoplasm. phenylalanine transport, no gene assigned.
- protoporphyrinogen (s_1384) <-> protoporphyrinogen (s_1385) in the cytoplasm. protoporphyrinogen IX transport, no gene assigned.
- PRPP (s_1386) <-> PRPP (s_1387) in the cytoplasm. PRPP transport, no gene assigned.
- diphosphate (s_0633) <-> diphosphate (s_0636) in the cytoplasm. pyrophosphate transport, no gene assigned.
- quinolinate (s_1403) <-> quinolinate (s_1404) in the cytoplasm. quinolinate transport, no gene assigned.
- riboflavin (s_1405) -> riboflavin (s_1407) in the cytoplasm. riboflavin transport, no gene assigned.
- S-adenosyl-L-homocysteine (s_1413) <-> S-adenosyl-L-homocysteine (s_1415) in the cytoplasm. S-adenosyl-L-homocysteine transport, no gene assigned.
- L-serine (s_1039) <-> L-serine (s_1042) in the cytoplasm. serine transport, encoded by GNP1 [YDR508C].
- L-threonine (s_1045) -> L-threonine (s_1047) in the cytoplasm. threonine transport, encoded by GNP1 [YDR508C].
- L-tryptophan (s_1048) -> L-tryptophan (s_1050) in the cytoplasm. tryptophan transport, no gene assigned.
- tryptophol (s_1529) <-> tryptophol (s_1531) in the cytoplasm. tryptophol transport, no gene assigned.
- L-tyrosine (s_1051) -> L-tyrosine (s_1053) in the cytoplasm. tyrosine transport, no gene assigned.
- L-valine (s_1056) <-> L-valine (s_1058) in the cytoplasm. valine transport, no gene assigned.
- H2O (s_0803) <-> H2O (s_0807) in the cytoplasm. water diffusion, no gene assigned.
- H+ (s_0794) -> H+ (s_0799) in the cytoplasm. proton leak, no gene assigned.
- heme a (s_0811) <-> heme a (s_3714) in the cytoplasm. heme a transport, no gene assigned.
- ATP + H2O + porphyrin <-> ADP + H+ + phosphate + porphyrin in the cytoplasm. Iron-sulfur clusters transporter ATM1, mitochondrial, encoded by ATM1 [YMR301C]. added after new annotation (PR #142)
- N-acetyl-L-glutamate (s_4173) <-> N-acetyl-L-glutamate (s_1192) in the cytoplasm. N-acetyl-L-glutamate transport, no gene assigned. added after the Biolog update (PR #149); N-acetyl-L-glutamate_N Source
- H+ (s_0794) + nicotinate (s_1219) <-> H+ (s_0799) + nicotinate (s_1221) in the cytoplasm. nicotinate transport, no gene assigned.
- ATP + H2O + propionyl-CoA -> ADP + H+ + phosphate + propionyl-CoA in the cytoplasm. propionyl-CoA transport, no gene assigned. added after Gapfilling (PR #185); unknown transporter
- oleate (s_1260) <-> oleate (s_3677) in the cytoplasm. oleate transport, no gene assigned.
- L-glutamine (s_0999) <-> L-glutamine (s_3755) in the cytoplasm. L-glutamine transport, no gene assigned.
- O-acetyl-L-serine (s_1234) <-> O-acetyl-L-serine (s_3905) in the cytoplasm. O-acetyl-L-serine transport, no gene assigned.
- hydrogen sulfide (s_0841) <-> hydrogen sulfide (s_3906) in the cytoplasm. hydrogen sulfide transport, no gene assigned.
- H+ (s_0794) + L-cysteinylglycine (s_0983) <-> H+ (s_0799) + L-cysteinylglycine (s_3925) in the cytoplasm. L-cysteinylglycine transport, no gene assigned.
- thiosulfate (s_4113) <-> thiosulfate (s_4010) in the cytoplasm. thiosulfate transport, no gene assigned.
- sulphite (s_1469) <-> sulphite (s_4011) in the cytoplasm. sulphite transport, no gene assigned.
- ethyl hexanoate (s_4212) <-> ethyl hexanoate (s_4221) in the cytoplasm. ethyl hexanoate transport, mitochondrial, no gene assigned. added for FA ester pathways (PR #190)
- ethyl octanoate (s_4214) <-> ethyl octanoate (s_4222) in the cytoplasm. ethyl octanoate transport, mitochondrial, no gene assigned. added for FA ester pathways (PR #190)
- ethyl butanoate (s_4216) <-> ethyl butanoate (s_4223) in the cytoplasm. ethyl butanoate transport, mitochondrial, no gene assigned. added for FA ester pathways (PR #190)
- hexyl acetate (s_4218) -> hexyl acetate (s_4224) in the cytoplasm. hexyl acetate transport, mitochondrial, no gene assigned. added for FA ester pathways (PR #190)
- ethyl decanoate (s_4220) -> ethyl decanoate (s_4225) in the cytoplasm. ethyl decanoate transport, mitochondrial, no gene assigned. added for FA ester pathways (PR #190)
- ethyl acetate (s_4231) -> ethyl acetate (s_0685) in the cytoplasm. ethyl acetate transport, mitochondrial, no gene assigned. added for FA ester pathways (PR #190)
- propanol (s_4235) <-> propanol (s_4233) in the cytoplasm. 1-propyl alcohol transport, mitochondrial, no gene assigned. added for FA ester pathways (PR #190)
- methionol (s_4241) <-> methionol (s_4239) in the cytoplasm. methionol transport, mitochondrial, no gene assigned. added for FA ester pathways (PR #190)
- tyrosol (s_4247) <-> tyrosol (s_4245) in the cytoplasm. tyrosol transport, mitochondrial, no gene assigned. added for FA ester pathways (PR #190)
- ethyl propionate (s_4253) <-> ethyl propionate (s_4261) in the cytoplasm. ethyl propionate transport, mitochondrial, no gene assigned. added for FA ester pathways (PR #190)
- H+ (s_0794) + polyphosphate (s_4018) <-> H+ (s_0799) + polyphosphate (s_4291) in the cytoplasm. polyphosphate transport, c-m, no gene assigned. Volatile esters and polyphosphate curation (PR #337)
- 2-oxoadipic acid (s_0177) + 2-oxoglutarate (s_0180) <-> 2-oxoadipic acid (s_0176) + 2-oxoglutarate (s_0182) in the cytoplasm. 2-oxoadipate and 2-oxoglutarate transport, encoded by ODC2 [YOR222W] or ODC1 [YPL134C].
- 2-oxoglutarate (s_0180) + citrate (s_0524) <-> 2-oxoglutarate (s_0182) + citrate (s_0522) in the cytoplasm. AKG transporter, mitochonrial, encoded by YHM2 [YMR241W].
- (S)-malate (s_0066) + 2-oxoglutarate (s_0182) -> (S)-malate (s_0068) + 2-oxoglutarate (s_0180) in the cytoplasm. oxoglutarate/malate exchange, encoded by ODC2 [YOR222W] or ODC1 [YPL134C].
- citrate (s_0522) + phosphoenolpyruvate (s_1361) <-> citrate (s_0524) + phosphoenolpyruvate (s_1360) in the cytoplasm. citrate transport, encoded by CTP1 [YBR291C].